One subsystem of 1950477.0 (lanl/friendlyNets), a genome-scale metabolic model of Bacteroidales bacterium UBA3289: 11 reactions and 18 genes.
The model file names no subsystems; reactions are grouped by the subsystem or pathway that their identifiers have in BiGG, VMH, KEGG or MetaCyc, so a group may be only a fragment of its pathway.

- H2O + Acetyl-CoA + 3-Methyl-2-oxobutanoate -> 2-Isopropylmalate + CoA + H+ in the cytosol. acetyl-CoA:3-methyl-2-oxobutanoate C-acetyltransferase (thioester-hydrolysing, carboxymethyl-forming) (EC 2.3.3.13, 4.1.3.12), encoded by MDA3821383.1.
- 2-Isopropylmalate <-> H2O + 2-Isopropylmaleate in the cytosol. 2-Isopropylmalate hydro-lyase (EC 4.2.1.33), encoded by ((MDA3822714.1 or MDA3823048.1) and (MDA3823047.1 or MDA3822713.1 or MDA3824228.1 or MDA3824230.1)) or MDA3823047.1 or MDA3822713.1 or MDA3824228.1 or MDA3824230.1 or MDA3822714.1 or MDA3823048.1.
- 3-Isopropylmalate <-> 2-Isopropylmaleate + H2O in the cytosol. 3-Isopropylmalate hydro-lyase (EC 4.2.1.33), encoded by ((MDA3822714.1 or MDA3823048.1) and (MDA3823047.1 or MDA3822713.1 or MDA3824228.1 or MDA3824230.1)) or MDA3823047.1 or MDA3822713.1 or MDA3824228.1 or MDA3824230.1 or MDA3822714.1 or MDA3823048.1.
- 2,3-Dihydroxy-3-methylvalerate + NADP <-> (R)-3-Hydroxy-3-methyl-2-oxopentanoate + NADPH + H+ in the cytosol. (R)-2,3-Dihydroxy-3-methylpentanoate:NADP+ oxidoreductase (isomerizing) (EC 1.1.1.86), encoded by MDA3824013.1.
- NAD + 3-Isopropylmalate <-> 2-isopropyl-3-oxosuccinate + NADH + H+ in the cytosol. 3-Isopropylmalate:NAD+ oxidoreductase (EC 1.1.1.85), encoded by MDA3822196.1 or MDA3822716.1 or MDA3821971.1.
- H+ + 2-isopropyl-3-oxosuccinate -> CO2 + 4MOP in the cytosol. 2-Oxo-4-methyl-3-carboxypentanoate decarboxylation, no gene assigned.
- 2,3-Dihydroxy-3-methylvalerate -> H2O + 3MOP in the cytosol. (R)-2,3-Dihydroxy-3-methylpentanoate hydro-lyase (EC 4.2.1.9), encoded by MDA3821355.1 or MDA3821848.1.
- NADH + CO2 + 2-Oxobutyrate <-> D-erythro-3-Methylmalate + NAD in the cytosol. (2R,3S)-3-methylmalate:NAD+ oxidoreductase (EC 1.1.1.85), encoded by MDA3822196.1 or MDA3822716.1 or MDA3821971.1.
- NADP + 2,3-Dihydroxy-isovalerate <-> 2-Oxo-3-hydroxyisovalerate + NADPH + H+ in the cytosol. (R)-2,3-Dihydroxy-3-methylbutanoate:NADP+ oxidoreductase (isomerizing) (EC 1.1.1.86), encoded by MDA3824013.1.
- H2O + Pyruvate + Acetyl-CoA -> D-Citramalate + CoA + H+ in the cytosol. rxn05109 (EC 2.3.1.182), encoded by MDA3822715.1.
- Pyruvate + H+ + 2-Oxobutyrate -> 2-Aceto-2-hydroxybutanoate + CO2 in the cytosol. pyruvate:2-oxobutanoate acetaldehydetransferase (decarboxylating) (EC 2.2.1.6), encoded by MDA3821356.1 or MDA3821849.1 or MDA3824011.1 or MDA3824012.1.

Genes: MDA3821383.1, MDA3824013.1, MDA3822714.1, MDA3823048.1, MDA3823047.1, MDA3822713.1, MDA3824228.1, MDA3824230.1, MDA3822196.1, MDA3822716.1, MDA3821971.1, MDA3821355.1, MDA3821848.1, MDA3822715.1, MDA3821356.1, MDA3821849.1, MDA3824011.1, MDA3824012.1

Subsystem: Valine, leucine and isoleucine biosynthesis